One subsystem of ecoli_k12 (kshitijtandon/fisabio-gapseq-workshop), a genome-scale metabolic model of an organism or community that the file does not name: 3 reactions and 10 genes.

reaction | equation | compartment | EC | gene rule | PMID
2-oxo-5-Guanidinopentanoate carboxy-lyase | H+ + 2-Oxo-5-guanidinopentanoate -> CO2 + 4-Guanidinobutanal | cytosol | 4.1.1.75 | NP_418127.1 or YP_025294.2 | -
4-Guanidinobutanal:NAD+ 1-oxidoreductase | H2O + NAD + 4-Guanidinobutanal <-> 2 H+ + NADH + 4-Guanidinobutanoate | cytosol | 1.2.1.54 | NP_414846.1 or NP_415816.1 or NP_415903.4 or NP_415933.1 or NP_415961.1 or NP_416042.2 or NP_417147.1 or NP_418045.4 | -
4-Guanidinobutanoate amidinohydrolase | H2O + 4-Guanidinobutanoate -> GABA + Urea | cytosol | 3.5.3.7 | - | -

Genes: NP_414846.1, NP_415816.1, NP_415903.4, NP_415933.1, NP_415961.1, NP_416042.2, NP_417147.1, NP_418045.4, NP_418127.1, YP_025294.2

Subsystem: L-arginine degradation VIII (arginine oxidase pathway)